Phosphatidylcholine Biosynthesis PC(16:0/22:5(7Z,10Z,13Z,16Z,19Z)) (SMP0014328, PW015199)

Organism: Homo sapiens
Category: Metabolite Pathway / Metabolic

Description
Phosphatidylcholines (PC) are a class of phospholipids that incorporate a phosphocholine headgroup into a diacylglycerol backbone. They are the most abundant phospholipid in eukaryotic cell membranes and has both structural and signalling roles. In eukaryotes, there exist two phosphatidylcholine biosynthesis pathways: the Kennedy pathway and the methylation pathway. The Kennedy pathway begins with the direct phosphorylation of free choline into phosphocholine followed by conversion into CDP-choline and subsequently phosphatidylcholine. It is the major synthesis route in animals. The methylation pathway involves the 3 successive methylations of phosphatidylethanolamine to form phosphatidylcholine. The first reaction of the Kennedy pathway involves the cytosol-localized enzyme choline/ethanolamine kinase catalyzing the conversion of choline into phosphocholine. Second, choline-phosphate cytidylyltransferase, localized to the endoplasmic reticulum membrane, catalyzes the conversion of phosphocholine to CDP-choline. Last, choline/ethanolaminephosphotransferase catalyzes phosphatidylcholine biosynthesis from CDP-choline. It requires either magnesium or manganese ions as cofactors. A parallel Kennedy pathway forms phosphatidylethanolamine from ethanolamine - the only difference being a different enzyme, ethanolamine-phosphate cytidylyltransferase, catalyzing the second step. Phosphatidylethanolamine is also synthesized from phosphatidylserine in the mitochondrial membrane by phosphatidylserine decarboxylase. Phosphatidylethanolamine funnels into the methylation pathway in which phosphatidylethanolamine N-methyltransferase (PEMT) then catalyzes three sequential N-methylation steps to convert phosphatidylethanolamine to phosphatidylcholine. PEMT uses S-adenosyl-L-methionine as a methyl donor.

Reactions and transport
1. PS(16:0/22:5(7Z,10Z,13Z,16Z,19Z)) => PE(16:0/22:5(7Z,10Z,13Z,16Z,19Z)) + Carbon dioxide; enzyme: Phosphatidylserine decarboxylase proenzyme (PISD)
2. PE(16:0/22:5(7Z,10Z,13Z,16Z,19Z)) + S-Adenosylmethionine => S-Adenosylhomocysteine + PE-NMe(16:0/22:5(7Z,10Z,13Z,16Z,19Z)); enzyme: Phosphatidylethanolamine N-methyltransferase (PEMT)
3. PE-NMe(16:0/22:5(7Z,10Z,13Z,16Z,19Z)) + S-Adenosylmethionine => S-Adenosylhomocysteine + PE-NMe2(16:0/22:5(7Z,10Z,13Z,16Z,19Z)); enzyme: Phosphatidylethanolamine N-methyltransferase (PEMT); EC 2.1.1.71
4. PE-NMe2(16:0/22:5(7Z,10Z,13Z,16Z,19Z)) + S-Adenosylmethionine => S-Adenosylhomocysteine + PC(16:0/22:5(7Z,10Z,13Z,16Z,19Z)); enzyme: Phosphatidylethanolamine N-methyltransferase (PEMT); EC 2.1.1.71
5. Ethanolamine + Adenosine triphosphate => Adenosine diphosphate + Hydrogen Ion + O-Phosphoethanolamine; enzyme: Choline kinase alpha (CHKA); EC 2.7.1.82
6. Cytidine triphosphate + O-Phosphoethanolamine => CDP-Ethanolamine + Pyrophosphate; enzyme: Ethanolamine-phosphate cytidylyltransferase (PCYT2); EC 2.7.7.14
7. CDP-Ethanolamine + DG(16:0/22:5(7Z,10Z,13Z,16Z,19Z)/0:0) => Cytidine monophosphate + PE(16:0/22:5(7Z,10Z,13Z,16Z,19Z)); enzyme: Choline/ethanolaminephosphotransferase 1 (CEPT1)
8. Choline + Adenosine triphosphate => Adenosine diphosphate + Phosphorylcholine; enzyme: Choline kinase alpha (CHKA)
9. Cytidine triphosphate + Phosphorylcholine => CDP-Choline + Pyrophosphate; enzyme: Choline-phosphate cytidylyltransferase A (PCYT1A); EC 2.7.7.15
10. DG(16:0/22:5(7Z,10Z,13Z,16Z,19Z)/0:0) + CDP-Choline => Cytidine monophosphate + PC(16:0/22:5(7Z,10Z,13Z,16Z,19Z)) + Hydrogen Ion; enzyme: Choline/ethanolaminephosphotransferase 1 (CEPT1)

Proteins
Phosphatidylethanolamine N-methyltransferase (PEMT, Q9UBM1); Phosphatidylserine decarboxylase proenzyme (PISD, Q9UG56); Ethanolamine-phosphate cytidylyltransferase (PCYT2, Q99447); Choline/ethanolaminephosphotransferase 1 (CEPT1, Q9Y6K0); Choline kinase alpha (CHKA, P35790); Choline-phosphate cytidylyltransferase A (PCYT1A, P49585)

Metabolites
Adenosine diphosphate; Adenosine triphosphate; CDP-Choline; CDP-Ethanolamine; Carbon dioxide; Choline; Cytidine monophosphate; Cytidine triphosphate; DG(16:0/22:5(7Z,10Z,13Z,16Z,19Z)/0:0); Ethanolamine; Hydrogen Ion; O-Phosphoethanolamine; PC(16:0/22:5(7Z,10Z,13Z,16Z,19Z)); PE(16:0/22:5(7Z,10Z,13Z,16Z,19Z)); PE-NMe(16:0/22:5(7Z,10Z,13Z,16Z,19Z)); PE-NMe2(16:0/22:5(7Z,10Z,13Z,16Z,19Z)); PS(16:0/22:5(7Z,10Z,13Z,16Z,19Z)); Phosphorylcholine; Pyrophosphate; S-Adenosylhomocysteine; S-Adenosylmethionine

References
PMID 19915674, PMID 22791820, PMID 10893425, PMID 24387990, PMID 24387991, PMID 7918629, PMID 9083101, PMID 14702039